One subsystem of Model_iCZ946 (Fabian11lrg/CobraPy-Model-Photosynthesis), a genome-scale metabolic model of an organism or community that the file does not name: 18 reactions and 14 genes.

1. ribokinase (deoxyribose), EC 2.7.1.15
   ATP + Deoxyribose → 2-Deoxy-D-ribose 5-phosphate + ADP + H+  (cytoplasm)
   Genes: genemark_Scaffold_37-abinit-gene-0.8

2. glucose-6-phosphate-1-dehydrogenase (g6p-A), EC 1.1.1.49
   alpha-D-glucose 6 phosphate + NADP+ → 6-phospho-D-glucono-1,5-lactone + H+ + NADPH  (cytoplasm)
   Genes: maker_Scaffold_992-augustus-gene-0.151

3. glucose 6-phosphate dehydrogenase (g6p-A), EC 1.1.1.49
   alpha-D-glucose 6 phosphate + NADP+ → 6-phospho-D-glucono-1,5-lactone + H+ + NADPH  (chloroplast)
   Genes: maker_Scaffold_2075-augustus-gene-0.31 Closed in the default model.

4. 6-phosphogluconolactonase, EC 3.1.1.31
   6-phospho-D-glucono-1,5-lactone + H2O → 6-Phospho-D-gluconate + H+  (chloroplast)
   Genes: maker_Scaffold_54-augustus-gene-0.210

5. 6-phosphogluconate dehydrogenase, EC 1.1.1.44
   6-Phospho-D-gluconate + NADP+ → CO2 + NADPH + D-Ribulose 5-phosphate  (chloroplast)
   Genes: augustus_masked_Scaffold_38-abinit-gene-0.2

6. D-Ribulose-5-Phosphate 3-Epimerase, EC 5.1.3.1
   D-Ribulose 5-phosphate ⇌ D-Xylulose 5-phosphate  (chloroplast)
   Genes: maker_Scaffold_169-augustus-gene-0.64

7. transketolase 1, EC 2.2.1.1
   alpha-D-Ribose 5-phosphate + D-Xylulose 5-phosphate ⇌ D-glyceraldehyde 3-phosphate + Sedoheptulose 7-phosphate  (chloroplast)
   Genes: maker_Scaffold_1137-augustus-gene-0.114

8. transaldolase, EC 2.2.1.2
   D-glyceraldehyde 3-phosphate + Sedoheptulose 7-phosphate ⇌ D-Erythrose 4-phosphate + beta-D-Fructose 6-phosphate  (chloroplast)
   Genes: genemark_Scaffold_185-abinit-gene-0.3

9. transketolase 2, EC 2.2.1.1
   D-Erythrose 4-phosphate + D-Xylulose 5-phosphate ⇌ beta-D-Fructose 6-phosphate + D-glyceraldehyde 3-phosphate  (chloroplast)
   Genes: maker_Scaffold_1137-augustus-gene-0.114

10. ribose-5-phosphate isomerase, EC 5.3.1.6
   alpha-D-Ribose 5-phosphate ⇌ D-Ribulose 5-phosphate  (chloroplast)
   Genes: maker_Scaffold_1213-augustus-gene-0.26

11. glucose-6-phosphate-1-dehydrogenase (g6p-B), EC 1.1.1.49
   beta-D-glucose 6-phosphate + NADP+ → 6-phospho-D-glucono-1,5-lactone + H+ + NADPH  (cytoplasm)
   Genes: maker_Scaffold_992-augustus-gene-0.151

12. glucose 6-phosphate dehydrogenase (g6p-B), EC 1.1.1.49
   beta-D-glucose 6-phosphate + NADP+ → 6-phospho-D-glucono-1,5-lactone + H+ + NADPH  (chloroplast)
   Genes: maker_Scaffold_2075-augustus-gene-0.31 Closed in the default model.

13. Gluconokinase, EC 2.7.1.12
   ATP + D-Gluconate → 6-Phospho-D-gluconate + ADP + H+  (chloroplast)
   Genes: augustus_masked_Scaffold_2722-abinit-gene-0.0

14. phosphogluconate dehydrogenase, EC 1.1.1.44
   6-Phospho-D-gluconate + NADP+ → CO2 + NADPH + D-Ribulose 5-phosphate  (cytoplasm)
   Genes: augustus_masked_Scaffold_38-abinit-gene-0.2

15. phosphopentomutase, EC 5.4.2.2
   alpha-D-Ribose 1-phosphate ⇌ alpha-D-Ribose 5-phosphate  (cytoplasm)
   Genes: maker_Scaffold_363-augustus-gene-0.154

16. Phosphopentosemutase, EC 5.4.2.2
   alpha-D-Ribose 1-phosphate ⇌ alpha-D-Ribose 5-phosphate  (chloroplast)
   Genes: maker_Scaffold_1137-snap-gene-0.128

17. Ribose-phosphate diphosphokinase, chloroplast, EC 2.7.6.1
   ATP + alpha-D-Ribose 5-phosphate ⇌ AMP + H+ + 5-Phospho-alpha-D-ribose 1-diphosphate  (chloroplast)
   Genes: genemark_Scaffold_593-abinit-gene-0.22 or genemark_Scaffold_565-abinit-gene-0.15

18. Ribokinase (ribose), EC 2.7.1.15
   ATP + D-Ribose → ADP + H+ + alpha-D-Ribose 5-phosphate  (cytoplasm)
   Genes: genemark_Scaffold_37-abinit-gene-0.8

Genes: genemark_Scaffold_37-abinit-gene-0.8, maker_Scaffold_992-augustus-gene-0.151, maker_Scaffold_2075-augustus-gene-0.31, augustus_masked_Scaffold_2722-abinit-gene-0.0, augustus_masked_Scaffold_38-abinit-gene-0.2, maker_Scaffold_54-augustus-gene-0.210, maker_Scaffold_363-augustus-gene-0.154, maker_Scaffold_1137-snap-gene-0.128, genemark_Scaffold_593-abinit-gene-0.22, genemark_Scaffold_565-abinit-gene-0.15, genemark_Scaffold_185-abinit-gene-0.3, maker_Scaffold_169-augustus-gene-0.64, maker_Scaffold_1213-augustus-gene-0.26, maker_Scaffold_1137-augustus-gene-0.114

Subsystem: Pentose phosphate pathway